A KEGG organism pathway
Organism: Edwardsiella hoshinae (Prokaryotes > Bacteria > Enterobacteria > Edwardsiella)
Derived from the reference map by orthology, which does not show that the pathway is active here.
Only part of this genome's gene assignments is listed here.

Reaction sequence 1
Step 1: D-Fructose 6-phosphate => D-Glucosamine 6-phosphate. L-Glutamine + D-Fructose 6-phosphate <=> L-Glutamate + D-Glucosamine 6-phosphate (R00768, EC 2.6.1.16). Catalysed by glutamine---fructose-6-phosphate transaminase (isomerizing): A9798_16930.
Step 2: D-Glucosamine 6-phosphate => alpha-D-Glucosamine 1-phosphate. alpha-D-Glucosamine 1-phosphate <=> D-Glucosamine 6-phosphate (R02060, EC 5.4.2.10). Catalysed by phosphoglucosamine mutase: A9798_14680.
Step 3: alpha-D-Glucosamine 1-phosphate => N-Acetyl-alpha-D-glucosamine 1-phosphate. Acetyl-CoA + alpha-D-Glucosamine 1-phosphate <=> CoA + N-Acetyl-alpha-D-glucosamine 1-phosphate (R05332, EC 2.3.1.157). Catalysed by bifunctional UDP-N-acetylglucosamine pyrophosphorylase / glucosamine-1-phosphate N-acetyltransferase: A9798_16925.
Step 4: N-Acetyl-alpha-D-glucosamine 1-phosphate => UDP-N-acetyl-alpha-D-glucosamine. UTP + N-Acetyl-alpha-D-glucosamine 1-phosphate <=> Diphosphate + UDP-N-acetyl-alpha-D-glucosamine (R00416, EC 2.7.7.23). Catalysed by bifunctional UDP-N-acetylglucosamine pyrophosphorylase / glucosamine-1-phosphate N-acetyltransferase: A9798_16925.
Step 5: UDP-N-acetyl-alpha-D-glucosamine => UDP-N-acetyl-3-(1-carboxyvinyl)-D-glucosamine. Phosphoenolpyruvate + UDP-N-acetyl-alpha-D-glucosamine <=> UDP-N-acetyl-3-(1-carboxyvinyl)-D-glucosamine + Orthophosphate (R00660, EC 2.5.1.7). Catalysed by UDP-N-acetylglucosamine 1-carboxyvinyltransferase: A9798_13950.
Step 6: UDP-N-acetyl-3-(1-carboxyvinyl)-D-glucosamine => UDP-N-acetylmuramate. UDP-N-acetylmuramate + NAD+ <=> UDP-N-acetyl-3-(1-carboxyvinyl)-D-glucosamine + NADH + H+ (R03191, EC 1.3.1.98). Catalysed by UDP-N-acetylmuramate dehydrogenase: A9798_15980. Alternatively: UDP-N-acetylmuramate + NADP+ <=> UDP-N-acetyl-3-(1-carboxyvinyl)-D-glucosamine + NADPH + H+ (R03192, EC 1.3.1.98). Catalysed by UDP-N-acetylmuramate dehydrogenase: A9798_15980.

Reaction sequence 2
Step 1: Sedoheptulose 7-phosphate <=> D-glycero-beta-D-manno-Heptose 7-phosphate (R05645, EC 5.3.1.28). Catalysed by D-sedoheptulose 7-phosphate isomerase: A9798_12660.
Step 2: D-glycero-beta-D-manno-Heptose 7-phosphate => D-glycero-beta-D-manno-Heptose 1,7-bisphosphate. ATP + D-glycero-beta-D-manno-Heptose 7-phosphate <=> ADP + D-glycero-beta-D-manno-Heptose 1,7-bisphosphate (R05646, EC 2.7.1.167). Catalysed by D-beta-D-heptose 7-phosphate kinase / D-beta-D-heptose 1-phosphate adenosyltransferase: A9798_14160.
Step 3: D-glycero-beta-D-manno-Heptose 1,7-bisphosphate => D-glycero-beta-D-manno-Heptose 1-phosphate. D-glycero-beta-D-manno-Heptose 1,7-bisphosphate + H2O <=> D-glycero-beta-D-manno-Heptose 1-phosphate + Orthophosphate (R05647, EC 3.1.3.82). Catalysed by D-glycero-D-manno-heptose 1,7-bisphosphate phosphatase: A9798_13715.
Step 4: D-glycero-beta-D-manno-Heptose 1-phosphate => ADP-D-glycero-beta-D-manno-heptose. ATP + D-glycero-beta-D-manno-Heptose 1-phosphate <=> Diphosphate + ADP-D-glycero-beta-D-manno-heptose (R05644, EC 2.7.7.70). Catalysed by D-beta-D-heptose 7-phosphate kinase / D-beta-D-heptose 1-phosphate adenosyltransferase: A9798_14160.
Step 5: ADP-D-glycero-beta-D-manno-heptose <=> ADP-L-glycero-beta-D-manno-heptose (R05176, EC 5.1.3.20). Catalysed by ADP-L-glycero-D-manno-heptose 6-epimerase: A9798_16410.

Reaction sequence 3
Step 1: D-Ribulose 5-phosphate => D-Arabinose 5-phosphate. D-Arabinose 5-phosphate <=> D-Ribulose 5-phosphate (R01530, EC 5.3.1.13). Catalysed by arabinose-5-phosphate isomerase: A9798_13990.
Step 2: D-Arabinose 5-phosphate => 3-Deoxy-D-manno-octulosonate 8-phosphate. 3-Deoxy-D-manno-octulosonate 8-phosphate + Orthophosphate <=> Phosphoenolpyruvate + D-Arabinose 5-phosphate + H2O (R03254, EC 2.5.1.55). Catalysed by 2-dehydro-3-deoxyphosphooctonate aldolase (KDO 8-P synthase): A9798_09950.
Step 3: 3-Deoxy-D-manno-octulosonate 8-phosphate => 3-Deoxy-D-manno-octulosonate. 3-Deoxy-D-manno-octulosonate 8-phosphate + H2O <=> 3-Deoxy-D-manno-octulosonate + Orthophosphate (R03350, EC 3.1.3.45). Catalysed by 3-deoxy-D-manno-octulosonate 8-phosphate phosphatase (KDO 8-P phosphatase): A9798_13995.
Step 4: 3-Deoxy-D-manno-octulosonate => CMP-3-deoxy-D-manno-octulosonate. CTP + 3-Deoxy-D-manno-octulosonate <=> Diphosphate + CMP-3-deoxy-D-manno-octulosonate (R03351, EC 2.7.7.38). Catalysed by 3-deoxy-manno-octulosonate cytidylyltransferase (CMP-KDO synthetase): A9798_06200.

Reaction sequence 4 (genes listed for only part of it)
Step 1: UDP-glucose => UDP-glucuronate. UDP-glucose + H2O + 2 NAD+ <=> UDP-glucuronate + 2 NADH + 2 H+ (R00286, EC 1.1.1.22). Catalysed by UDPglucose 6-dehydrogenase: A9798_10720.
Step 2: UDP-glucuronate => UDP-L-Ara4O. UDP-glucuronate + NAD+ <=> UDP-L-Ara4O + CO2 + NADH + H+ (R07658, EC 1.1.1.305). Catalysed by UDP-4-amino-4-deoxy-L-arabinose formyltransferase / UDP-glucuronic acid dehydrogenase (UDP-4-keto-hexauronic acid decarboxylating): A9798_10285.
Step 3: UDP-L-Ara4O => UDP-L-Ara4N. UDP-L-Ara4O + L-Glutamate <=> UDP-L-Ara4N + 2-Oxoglutarate (R07659, EC 2.6.1.87). Catalysed by UDP-4-amino-4-deoxy-L-arabinose-oxoglutarate aminotransferase: A9798_10295.
Step 4: UDP-L-Ara4N => UDP-L-Ara4FN. 10-Formyltetrahydrofolate + UDP-L-Ara4N <=> Tetrahydrofolate + UDP-L-Ara4FN (R07660, EC 2.1.2.13). Catalysed by UDP-4-amino-4-deoxy-L-arabinose formyltransferase / UDP-glucuronic acid dehydrogenase (UDP-4-keto-hexauronic acid decarboxylating): A9798_10285.
Step 5: UDP-L-Ara4FN => Undecaprenyl phosphate alpha-L-Ara4FN. UDP-L-Ara4FN + di-trans,poly-cis-Undecaprenyl phosphate <=> Undecaprenyl phosphate alpha-L-Ara4FN + UDP (R07661, EC 2.4.2.53). Catalysed by undecaprenyl-phosphate 4-deoxy-4-formamido-L-arabinose transferase: A9798_10290.
Step 6: Undecaprenyl phosphate alpha-L-Ara4FN => Undecaprenyl phosphate alpha-L-Ara4N. Reaction R07662.

Reaction sequence 5
Step 1: D-Glucose 1-phosphate => dTDP-glucose. dTTP + D-Glucose 1-phosphate <=> Diphosphate + dTDP-glucose (R02328, EC 2.7.7.24). Catalysed by glucose-1-phosphate thymidylyltransferase: A9798_16300.
Step 2: dTDP-glucose => dTDP-4-oxo-6-deoxy-D-glucose. dTDP-glucose <=> dTDP-4-oxo-6-deoxy-D-glucose + H2O (R06513, EC 4.2.1.46). Catalysed by dTDP-glucose 4,6-dehydratase: A9798_16305.
Step 3: dTDP-4-oxo-6-deoxy-D-glucose => dTDP-4-amino-4,6-dideoxy-D-galactose. dTDP-4-amino-4,6-dideoxy-D-galactose + 2-Oxoglutarate <=> dTDP-4-oxo-6-deoxy-D-glucose + L-Glutamate (R04438, EC 2.6.1.59). Catalysed by dTDP-4-amino-4,6-dideoxygalactose transaminase: A9798_16290.
Step 4: dTDP-4-amino-4,6-dideoxy-D-galactose => dTDP-4-acetamido-4,6-dideoxy-alpha-D-galactose. Acetyl-CoA + dTDP-4-amino-4,6-dideoxy-D-galactose <=> CoA + dTDP-4-acetamido-4,6-dideoxy-alpha-D-galactose (R10142, EC 2.3.1.210). Catalysed by dTDP-4-amino-4,6-dideoxy-D-galactose acyltransferase: A9798_16295.

Reaction sequence 6
Step 1: alpha-D-Glucose => alpha-D-Glucose 6-phosphate. ATP + alpha-D-Glucose <=> ADP + alpha-D-Glucose 6-phosphate (R01786, EC 2.7.1.2). Catalysed by glucokinase: A9798_10955.
Step 2: alpha-D-Glucose 6-phosphate => D-Glucose 1-phosphate. D-Glucose 1-phosphate <=> alpha-D-Glucose 6-phosphate (R00959, EC 5.4.2.2). Catalysed by phosphoglucomutase: A9798_04270.
Step 3: D-Glucose 1-phosphate => UDP-glucose. UTP + D-Glucose 1-phosphate <=> Diphosphate + UDP-glucose (R00289, EC 2.7.7.9). Catalysed by UTP--glucose-1-phosphate uridylyltransferase: A9798_09480, A9798_10730.

Reaction sequence 7
Step 1: UDP-N-acetyl-alpha-D-glucosamine => N-Acetyl-D-mannosamine. UDP-N-acetyl-alpha-D-glucosamine + H2O <=> N-Acetyl-D-mannosamine + UDP (R00414, EC 3.2.1.183). Catalysed by UDP-N-acetylglucosamine 2-epimerase (hydrolysing): A9798_10685.
Step 2: N-Acetyl-D-mannosamine => N-Acetylneuraminate. N-Acetylneuraminate + Orthophosphate <=> N-Acetyl-D-mannosamine + Phosphoenolpyruvate + H2O (R01804, EC 2.5.1.56). Catalysed by N-acetylneuraminate synthase: A9798_10695.
Step 3: N-Acetylneuraminate <=> CMP-N-acetylneuraminate. CTP + N-Acetylneuraminate <=> Diphosphate + CMP-N-acetylneuraminate (R01117, EC 2.7.7.43). Catalysed by N-acylneuraminate cytidylyltransferase: A9798_10690.

Reaction sequence 8
Step 1: alpha-D-Galactose => alpha-D-Galactose 1-phosphate. ATP + alpha-D-Galactose <=> ADP + alpha-D-Galactose 1-phosphate (R01092, EC 2.7.1.6). Catalysed by galactokinase: A9798_04515.
Step 2: alpha-D-Galactose 1-phosphate => UDP-alpha-D-galactose. UDP-glucose + alpha-D-Galactose 1-phosphate <=> D-Glucose 1-phosphate + UDP-alpha-D-galactose (R00955, EC 2.7.7.12). Catalysed by UDPglucose--hexose-1-phosphate uridylyltransferase: A9798_04520.

Reaction sequence 9
Step 1: UDP-N-acetyl-alpha-D-glucosamine <=> UDP-N-acetyl-D-mannosamine (R00420, EC 5.1.3.14). Catalysed by UDP-N-acetylglucosamine 2-epimerase (non-hydrolysing): A9798_16315.
Step 2: UDP-N-acetyl-D-mannosamine => UDP-N-acetyl-D-mannosaminouronate. UDP-N-acetyl-D-mannosamine + 2 NAD+ + H2O <=> UDP-N-acetyl-D-mannosaminouronate + 2 NADH + 2 H+ (R03317, EC 1.1.1.336). Catalysed by UDP-N-acetyl-D-mannosaminuronic acid dehydrogenase: wecC (A9798_16310).

Reaction sequence 10 (genes listed for only part of it)
Step 1: Sedoheptulose 7-phosphate <=> D-glycero-alpha-D-manno-Heptose 7-phosphate (R09769, EC 5.3.1.28). Catalysed by D-sedoheptulose 7-phosphate isomerase: A9798_12660.
Step 2: D-glycero-alpha-D-manno-Heptose 7-phosphate => D-glycero-alpha-D-manno-Heptose 1,7-bisphosphate. Reaction R09770.
Step 3: D-glycero-alpha-D-manno-Heptose 1,7-bisphosphate => D-glycero-alpha-D-manno-Heptose 1-phosphate. D-glycero-alpha-D-manno-Heptose 1,7-bisphosphate + H2O <=> D-glycero-alpha-D-manno-Heptose 1-phosphate + Orthophosphate (R09771, EC 3.1.3.83). Catalysed by D-glycero-D-manno-heptose 1,7-bisphosphate phosphatase: A9798_13715.
Step 4: D-glycero-alpha-D-manno-Heptose 1-phosphate => GDP-D-glycero-alpha-D-manno-heptose. Reaction R09772.

Further reactions
  N-Acetyl-D-mannosamine 6-phosphate => N-Acetylneuraminate 9-phosphate. N-Acetylneuraminate 9-phosphate + Orthophosphate <=> N-Acetyl-D-mannosamine 6-phosphate + Phosphoenolpyruvate + H2O (R04435, EC 2.5.1.56). Catalysed by N-acetylneuraminate synthase: A9798_10695.
  D-Fructose 6-phosphate <=> D-Mannose 6-phosphate. D-Mannose 6-phosphate <=> D-Fructose 6-phosphate (R00772, EC 5.3.1.8). Catalysed by mannose-6-phosphate isomerase: A9798_08160.
  1,6-Anhydro-N-acetyl-beta-muramate => N-Acetylmuramic acid 6-phosphate. ATP + 1,6-Anhydro-N-acetyl-beta-muramate + H2O <=> ADP + N-Acetylmuramic acid 6-phosphate (R12755, EC 2.7.1.170). Catalysed by anhydro-N-acetylmuramic acid kinase: A9798_08060.
  UDP-glucuronate <=> UDP-D-galacturonate (R01385, EC 5.1.3.6). Catalysed by UDP-glucuronate 4-epimerase: A9798_10715.
  UDP-glucose <=> UDP-alpha-D-galactose (R00291, EC 5.1.3.2). Catalysed by UDP-glucose 4-epimerase: A9798_04525, A9798_10725.
  D-Glucose 1-phosphate => ADP-glucose. ATP + D-Glucose 1-phosphate <=> Diphosphate + ADP-glucose (R00948, EC 2.7.7.27). Catalysed by glucose-1-phosphate adenylyltransferase: A9798_00900, A9798_00915.
  alpha-D-Glucose 6-phosphate <=> D-Fructose 6-phosphate (R13199, EC 5.3.1.9). Catalysed by glucose-6-phosphate isomerase: A9798_15765.
  D-Fructose => D-Fructose 6-phosphate. ATP + D-Fructose <=> ADP + D-Fructose 6-phosphate (R00760, EC 2.7.1.4). Catalysed by fructokinase: A9798_07595, A9798_11480.

Name of this pathway: Biosynthesis of nucleotide sugars - Edwardsiella hoshinae
KEGG pathway eho01250
Class: Pathway map

Modules complete in this genome
  CMP-KDO biosynthesis, ribulose-5P => CMP-KDO (M00063)
  ADP-LDmanHep biosynthesis, sedoheptulose-7P => ADP-LDmanHep (M00064)
  UDP-Glc biosynthesis, Glc => UDP-Glc (M00549)
  Und-P-alpha-L-Ara4N biosynthesis, UDP-Glc => UDP-L-Ara4FN => Und-P-alpha-L-Ara4N (M00761)
  UDP-Gal biosynthesis, Gal => UDP-Gal (M00554)
  CMP-Neu5Ac biosynthesis, bacteria, UDP-GlcNAc => CMP-Neu5Ac (M00922)
  UDP-GlcNAc biosynthesis, prokaryotes, Fru-6P => UDP-GlcNAc (M00909)
  UDP-MurNAc biosynthesis, Fru-6P => UDP-MurNAc (M00995)
  UDP-GlcA/GalA biosynthesis, UDP-Glc => UDP-GlcA => UDP-GalA (M00999)
  UDP-ManNAcA biosynthesis, UDP-GlcNAc => UDP-ManNAcA (M01014)
  dTDP-D-Fuc4NAc biosynthesis, Glc-1P => dTDP-D-Fuc4NAc (M01025)
